Genome-scale model of Yarrowia lipolytica W29 (yhong075-sketch/iyali26_gem): Methane metabolism
Organism: Yarrowia lipolytica
3 reactions and 14 genes.

1. formaldehyde dehydrogenase (R307), EC 1.1.1.284
   NAD + formaldehyde + glutathione ⇌ NADH + S-formylglutathione  (cytoplasm)
   Genes: YALI1_F13170g [YALI1F13170g]

2. S-formylglutathione hydralase (R717), EC 3.1.2.12
   H2O + S-formylglutathione ⇌ formate + glutathione  (cytoplasm)
   Genes: YALI1_C28479g [YALI1C28479g]

3. formate dehydrogenase (R308), EC 1.2.1.2, 1.17.1.9
   formate + NAD → CO2 + NADH  (cytoplasm)
   Genes: YALI1_B28349g [YALI1B28349g] or YALI1_A12540g [YALI1A12540g] or YALI1_B26033g [YALI1B26033g] or YALI1_B29419g [YALI1B29419g] or YALI1_C10762g [YALI1C10762g] or YALI1_C20054g [YALI1C20054g] or YALI1_E17326g [YALI1E17326g] or YALI1_E19036g [YALI1E19036g] or YALI1_F18740g [YALI1F18740g] or YALI1_F21467g [YALI1F21467g] or YALI1_F36584g [YALI1F36584g] or YALI1_F36930g [YALI1F36930g]

Genes: YALI1_F13170g, YALI1_B28349g, YALI1_A12540g, YALI1_B26033g, YALI1_B29419g, YALI1_C10762g, YALI1_C20054g, YALI1_E17326g, YALI1_E19036g, YALI1_F18740g, YALI1_F21467g, YALI1_F36584g, YALI1_F36930g, YALI1_C28479g